Organism: Saccharomyces cerevisiae S288C
Source: YMDB

Reactions of these enzymes among the pathway's metabolites:
1. PA(10:0/14:1(9Z)) + Hydrogen Ion + Cytidine triphosphate => Pyrophosphate + CDP-DG(10:0/14:1(9Z)); enzyme: Phosphatidate cytidylyltransferase (CDS1), Phosphatidate cytidylyltransferase, mitochondrial (TAM41)
2. CDP-DG(10:0/14:1(9Z)) + Glycerol 3-phosphate => PGP(16:0/16:0) + Hydrogen Ion + Cytidine monophosphate; enzyme: CDP-diacylglycerol--glycerol-3-phosphate 3-phosphatidyltransferase (PGS1)
3. PGP(16:0/16:0) + water => phosphate + PG(16:0/16:0); enzyme: Phosphatidylglycerophosphatase GEP4, mitochondrial (GEP4)
4. PG(16:0/16:0) + CDP-DG(15:1(9Z)/27:1(9Z)) => Cytidine monophosphate + Hydrogen Ion + CL(10:0/14:1(9Z)/15:1(9Z)/27:1(9Z)); enzyme: Cardiolipin synthase (CRD1)
5. CL(10:0/14:1(9Z)/15:1(9Z)/27:1(9Z)) => 1-MLCL(0:0/16:0/16:0/16:0); enzyme: Cld1p (N1P9W4)
6. 2-MLCL(16:0/16:0/16:0/0:0) => CL(10:0/14:1(9Z)/15:1(9Z)/27:1(9Z)); enzyme: Taz1p (N1NWI7)

Proteins:
Probable 1-acyl-sn-glycerol-3-phosphate acyltransferase (SLC1, YDL052C, P33333); Glycerol-3-phosphate O-acyltransferase 1 (GPT1, YBL011W, P32784); Glycerol-3-phosphate O-acyltransferase 2 (GPT2, YKR067W, P36148); Lysophospholipid acyltransferase (ALE1, YOR175C, Q08548); CDP-diacylglycerol--glycerol-3-phosphate 3-phosphatidyltransferase (PGS1, YCL004W, P25578); Phosphatidate cytidylyltransferase (CDS1, YBR029C, P38221); Cardiolipin synthase (CRD1, YDL142C, Q07560); Lipase 5 (TGL5, YOR081C, Q12043); Lipase 4 (TGL4, YKR089C, P36165); Phosphatidylglycerophosphatase GEP4, mitochondrial (GEP4, YHR100C, P38812); Taz1p (N1NWI7); Cld1p (N1P9W4); Mitochondrial distribution and morphology protein 35 (MDM35, YKL053C-A, O60200); Mitochondrial distribution and morphology protein 10 (MDM10, YAL010C, P18409); Maintenance of mitochondrial morphology protein 1 (MMM1, YLL006W, P41800); Mitochondrial distribution and morphology protein 34 (MDM34, YGL219C, P53083); Phosphatidate cytidylyltransferase, mitochondrial (TAM41, YGR046W, P53230); Protein UPS1, mitochondrial (UPS1, YLR193C, Q05776); Lysophosphatidic acid:oleoyl-CoA acyltransferase 1 (LOA1, YPR139C, Q06508); Mitochondrial distribution and morphology protein 12 (MDM12, YOL009C, Q92328)

Metabolites:
Coenzyme A; Glycerol 3-phosphate; Pyrophosphate; LPA(16:0/0:0); Cytidine triphosphate; Palmityl-CoA; Dihydroxyacetone phosphate; Cytidine monophosphate; NADPH; NADP; hexadec-2-enoyl-CoA; palmitoyl-CoA; hydron; water; phosphate; PA(16:0/16:1(9Z)); CL(10:0/14:1(9Z)/15:1(9Z)/27:1(9Z)); 1-MLCL(0:0/16:0/16:0/16:0); 2-MLCL(16:0/16:0/16:0/0:0); CDP-DG(10:0/14:1(9Z)); CDP-DG(15:1(9Z)/27:1(9Z)); PA(10:0/14:1(9Z)); PGP(16:0/16:0); PG(16:0/16:0); Glycerone phosphate

Pathway: Cardiolipin Biosynthesis CL(10:0/14:1(9Z)/15:1(9Z)/27:1(9Z)) (PW004563)